De Novo Triacylglycerol Biosynthesis TG(22:4(7Z,10Z,13Z,16Z)/24:0/18:3(9Z,12Z,15Z)) (SMP0173801)

Organism: Rattus norvegicus
Category: Metabolite Pathway / Metabolic
Propagated by homology from SMP0025269

Reactions among these elements:
1. Dihydroxyacetone phosphate + NADH => Glycerol 3-phosphate + NAD; catalyst: Glycerol-3-phosphate dehydrogenase [NAD(+)], cytoplasmic
2. Adrenoyl-CoA + Glycerol 3-phosphate => Coenzyme A + LysoPA(22:4(7Z,10Z,13Z,16Z)/0:0); catalyst: Glycerol-3-phosphate acyltransferase (Gpat2)
3. LysoPA(22:4(7Z,10Z,13Z,16Z)/0:0) + Tetracosanoyl-CoA   => Coenzyme A + PA(22:4(7Z,10Z,13Z,16Z)/24:0); catalyst: 1-Acyl-sn-glycerol-3-phosphate acyltransferase
4. PA(22:4(7Z,10Z,13Z,16Z)/24:0) + Water => DG(22:4(7Z,10Z,13Z,16Z)/24:0/0:0) + Phosphate; catalyst: Phosphatidate phosphatase
5. DG(22:4(7Z,10Z,13Z,16Z)/24:0/0:0) + α-Linolenoyl-CoA => TG(22:4(7Z,10Z,13Z,16Z)/24:0/18:3(9Z,12Z,15Z)) + Coenzyme A; catalyst: Diacylglycerol O-acyltransferase

Proteins:
Glycerol-3-phosphate dehydrogenase [NAD(+)], cytoplasmic (Gpd1, Q5I0F4)

Metabolites:
Adrenoyl-CoA; Coenzyme A; DG(22:4(7Z,10Z,13Z,16Z)/24:0/0:0); Dihydroxyacetone phosphate; Glycerol 3-phosphate; Hydrogen Ion; LysoPA(22:4(7Z,10Z,13Z,16Z)/0:0); NAD; NADH; PA(22:4(7Z,10Z,13Z,16Z)/24:0); Phosphate; Tetracosanoyl-CoA  ; TG(22:4(7Z,10Z,13Z,16Z)/24:0/18:3(9Z,12Z,15Z)); Water; α-Linolenoyl-CoA

Description:
A triglyceride (TG, triacylglycerol, TAG, or triacylglyceride) is an ester derived from glycerol and three fatty acids. Triglycerides are the main constituents of body fat in humans and other animals, as well as vegetable fat. They are also present in the blood to enable the bidirectional transference of adipose fat and blood glucose from the liver, and are a major component of human skin oils. (Wikipedia) De novo biosynthesis of triglycerides is also known as the phosphatidic acid pathway, and it is mainly associated with the liver and adipose tissue. All membrane-localized enzymes are coloured dark green in the image. First, dihydroxyacetone phosphate (or glycerone phosphate) from glycolysis is used by the cytosolic enzyme glycerol-3-phosphate dehydrogenase [NAD(+)] to synthesize sn-glycerol 3-phosphate. Second, the mitochondrial outer membrane enzyme glycerol-3-phosphate acyltransferase esterifies an acyl-group to the sn-1 position of sn-glycerol 3-phosphate to form 1-acyl-sn-glycerol 3-phosphate (lysophosphatidic acid or LPA). The next three steps are localized to the endoplasmic reticulum membrane. The enzyme 1-acyl-sn-glycerol-3-phosphate acyltransferase converts LPA into phosphatidic acid (1,2-diacyl-sn-glycerol 3-phosphate) by esterifying an acyl-group to the sn-2 position of the glycerol backbone. Next, magnesium-dependent phosphatidate phosphatase catalyzes the conversion of phosphatidic acid into diacylglycerol. Last, the enzyme diacylglycerol O-acyltransferase synthesizes triacylglycerol from diacylglycerol and a fatty acyl-CoA.

References:
PMID 15057822, PMID 22673903